Methane metabolism - Salmonella enterica subsp. enterica serovar Typhimurium T000240
KEGG pathway sem00680
Organism: Salmonella enterica subsp. enterica serovar Typhimurium T000240 (Prokaryotes > Bacteria > Enterobacteria > Salmonella)
Genes are placed on KEGG's reference pathway by orthology. The organism may not use every step.
Class: Metabolism > Energy metabolism

Formaldehyde assimilation, ribulose monophosphate pathway (module M00345, complete in this genome):
(1) D-Ribulose 5-phosphate + Formaldehyde <=> D-arabino-Hex-3-ulose 6-phosphate (R05338, EC 4.1.2.43). Catalysed by 3-hexulose-6-phosphate synthase: STMDT12_C28070.
(2) D-arabino-Hex-3-ulose 6-phosphate <=> D-Fructose 6-phosphate (R05339, EC 5.3.1.27). Catalysed by 6-phospho-3-hexuloisomerase: STMDT12_C28080.
(3) D-Fructose 6-phosphate => D-Fructose 1,6-bisphosphate. ATP + D-Fructose 6-phosphate <=> ADP + D-Fructose 1,6-bisphosphate (R00756, EC 2.7.1.11). Catalysed by 6-phosphofructokinase 1: STMDT12_C42090; 6-phosphofructokinase 2: STMDT12_C13430.
(4) D-Fructose 1,6-bisphosphate <=> D-Glyceraldehyde 3-phosphate. D-Fructose 1,6-bisphosphate <=> Glycerone phosphate + D-Glyceraldehyde 3-phosphate (R01068, EC 4.1.2.13). Catalysed by fructose-bisphosphate aldolase, class II: STMDT12_C31210; fructose-bisphosphate aldolase, class I: STMDT12_C21620.

Serine biosynthesis, glycerate-3P => serine (module M00020, complete in this genome):
(1) 3-Phospho-D-glycerate => 3-Phosphonooxypyruvate. 3-Phospho-D-glycerate + NAD+ <=> 3-Phosphonooxypyruvate + NADH + H+ (R01513, EC 1.1.1.95). Catalysed by D-3-phosphoglycerate dehydrogenase / 2-oxoglutarate reductase: STMDT12_C31150.
(2) 3-Phosphonooxypyruvate => O-Phospho-L-serine. O-Phospho-L-serine + 2-Oxoglutarate <=> 3-Phosphonooxypyruvate + L-Glutamate (R04173, EC 2.6.1.52). Catalysed by phosphoserine aminotransferase: STMDT12_C09940.
(3) O-Phospho-L-serine => L-Serine. O-Phospho-L-serine + H2O <=> L-Serine + Orthophosphate (R00582, EC 3.1.3.3). Catalysed by phosphoserine phosphatase: serB (STMDT12_C47030).

Further reactions:
- Glycine => L-Serine. 5,10-Methylenetetrahydrofolate + Glycine + H2O <=> Tetrahydrofolate + L-Serine (R00945, EC 2.1.2.1). Catalysed by glycine hydroxymethyltransferase: glyA (STMDT12_C25750).
- 2-Phospho-D-glycerate <=> Phosphoenolpyruvate. 2-Phospho-D-glycerate <=> Phosphoenolpyruvate + H2O (R00658, EC 4.2.1.11). Catalysed by enolase 1/2/3: eno (STMDT12_C30040).
- Phosphoenolpyruvate => Oxaloacetate. Orthophosphate + Oxaloacetate <=> H2O + Phosphoenolpyruvate + CO2 (R00345, EC 4.1.1.31). Catalysed by phosphoenolpyruvate carboxylase: STMDT12_C42670.
- Oxaloacetate => (S)-Malate. (S)-Malate + NAD+ <=> Oxaloacetate + NADH + H+ (R00342, EC 1.1.1.37). Catalysed by malate dehydrogenase: STMDT12_C34170.
- Acetate <=> Acetyl phosphate. ATP + Acetate <=> ADP + Acetyl phosphate (R00315, EC 2.7.2.1). Catalysed by acetate kinase: STMDT12_C23580.
- Acetyl phosphate <=> Acetyl-CoA. Acetyl-CoA + Orthophosphate <=> CoA + Acetyl phosphate (R00230, EC 2.3.1.8). Catalysed by phosphate acetyltransferase: STMDT12_C23590.
- Acetate <=> Acetyl-CoA. ATP + Acetate + CoA <=> AMP + Diphosphate + Acetyl-CoA (R00235, EC 6.2.1.1). Catalysed by acetyl-CoA synthetase: STMDT12_C44110.
- (2R)-3-Sulfolactate => 3-Sulfopyruvate. (2R)-3-Sulfolactate + NAD+ <=> 3-Sulfopyruvate + NADH + H+ (R07136, EC 1.1.1.37). Catalysed by malate dehydrogenase: STMDT12_C34170.
- D-Fructose 1,6-bisphosphate => D-Fructose 6-phosphate. D-Fructose 1,6-bisphosphate + H2O <=> D-Fructose 6-phosphate + Orthophosphate (R00762, EC 3.1.3.11). Catalysed by fructose-1,6-bisphosphatase II: glpX (STMDT12_C42320); fructose-1,6-bisphosphatase I: STMDT12_C45430.
- L-Serine => 5,10-Methylenetetrahydromethanopterin. L-Serine + 5,6,7,8-Tetrahydromethanopterin <=> 5,10-Methylenetetrahydromethanopterin + Glycine + H2O (R09099, EC 2.1.2.1). Catalysed by glycine hydroxymethyltransferase: glyA.
- 2-Phospho-D-glycerate <=> 3-Phospho-D-glycerate (R01518, EC 5.4.2.11, 5.4.2.12). Catalysed by 2,3-bisphosphoglycerate-dependent phosphoglycerate mutase: gpmA (STMDT12_C08250); 2,3-bisphosphoglycerate-independent phosphoglycerate mutase: STMDT12_C37610; 2,3-bisphosphoglycerate-dependent phosphoglycerate mutase: STMDT12_C47100.
- Formate => CO2. Formate + NAD+ <=> H+ + CO2 + NADH (R00519, EC 1.17.1.9). Catalysed by formate dehydrogenase major subunit: STMDT12_C41820; formate dehydrogenase iron-sulfur subunit: STMDT12_C41810; formate dehydrogenase subunit gamma: STMDT12_C41800.
- CO2 => Formate. CO2 + Hydrogen <=> Formate (R12754, EC 1.17.98.5). Catalysed by formate dehydrogenase (hydrogenase) / hydrogen-dependent carbon dioxide reductase: STMDT12_C44200.
- Pyruvate => Phosphoenolpyruvate. ATP + Pyruvate + H2O <=> AMP + Phosphoenolpyruvate + Orthophosphate (R00199, EC 2.7.9.2). Catalysed by pyruvate, water dikinase: STMDT12_C13660.
- S-(Hydroxymethyl)glutathione => S-Formylglutathione. S-(Hydroxymethyl)glutathione + NAD+ <=> S-Formylglutathione + NADH + H+ (R06983, EC 1.1.1.284). Catalysed by S-(hydroxymethyl)glutathione dehydrogenase / alcohol dehydrogenase: STMDT12_C16460.
- S-Formylglutathione => Formate. S-Formylglutathione + H2O <=> Formate + Glutathione (R00527, EC 3.1.2.12). Catalysed by S-formylglutathione hydrolase: STMDT12_C22150.
- Trimethylamine N-oxide => Trimethylamine. Trimethylamine + 2 Ferricytochrome c + H2O <=> Trimethylamine N-oxide + 2 Ferrocytochrome c + 2 H+ (R02560, EC 1.7.2.3). Catalysed by trimethylamine-N-oxide reductase (cytochrome c): STMDT12_C39820.

Other genes on the map:
- STMDT12_C39830: cytochrome c-type protein [K03532]
- torD (STMDT12_C39810): chaperone protein TorD [K03533]

Modules complete in this genome:
- Serine biosynthesis, glycerate-3P => serine (M00020)
- Formaldehyde assimilation, ribulose monophosphate pathway (M00345)
